One subsystem of bin50_IDBA_re-assembly_contigs.fa_assembly.RAST.mdl (vicru93/Community-scale-metabolic-modelling-in-AD), a genome-scale metabolic model of an organism or community that the file does not name: 4 reactions and 12 genes.
The model file names no subsystems; reactions are grouped by the subsystem or pathway that their identifiers have in BiGG, VMH, KEGG or MetaCyc, so a group may be only a fragment of its pathway.

reaction | equation | compartment | EC | gene rule | PMID
dTDP-4-dehydro-6-deoxy-D-glucose 3,5-epimerase | dTDP-4-oxo-6-deoxy-D-glucose <-> dTDP-4-oxo-L-rhamnose | cytosol | 5.1.3.13 | bin50_IDBA_re-assembly_contigs.fa_assembly.RAST.CDS.304_mRNA and bin50_IDBA_re-assembly_contigs.fa_assembly.RAST.CDS.1755 and bin50_IDBA_re-assembly_contigs.fa_assembly.RAST.CDS.304 and bin50_IDBA_re-assembly_contigs.fa_assembly.RAST.CDS.1755_mRNA | -
dTDP-6-deoxy-L-mannose:NADP+ 4-oxidoreductase | NADP + dTDP-rhamnose <-> NADPH + H+ + dTDP-4-oxo-L-rhamnose | cytosol | 1.1.1.133 | bin50_IDBA_re-assembly_contigs.fa_assembly.RAST.CDS.303_mRNA and bin50_IDBA_re-assembly_contigs.fa_assembly.RAST.CDS.1756 and bin50_IDBA_re-assembly_contigs.fa_assembly.RAST.CDS.1756_mRNA and bin50_IDBA_re-assembly_contigs.fa_assembly.RAST.CDS.303 | -
dTTP:alpha-D-glucose-1-phosphate thymidylyltransferase | Glucose-1-phosphate + TTP -> PPi + dTDPglucose | cytosol | 2.7.7.24 | bin50_IDBA_re-assembly_contigs.fa_assembly.RAST.CDS.1757_mRNA and bin50_IDBA_re-assembly_contigs.fa_assembly.RAST.CDS.1757 | -
1D-myo-inositol-3-phosphate lyase (isomerizing) | D-glucose-6-phosphate <-> Inositol 3-phosphate | cytosol | 5.5.1.4 | bin50_IDBA_re-assembly_contigs.fa_assembly.RAST.CDS.623 and bin50_IDBA_re-assembly_contigs.fa_assembly.RAST.CDS.623_mRNA | -

Subsystem: Streptomycin biosynthesis